De Novo Triacylglycerol Biosynthesis TG(14:0/20:4(5Z,8Z,11Z,14Z)/20:4(8Z,11Z,14Z,17Z)) (SMP0073010, PW074026)

Organism: Bos taurus
Category: Metabolic

Summary
A triglyceride (TG, triacylglycerol, TAG, or triacylglyceride) is an ester derived from glycerol and three fatty acids. Triglycerides are the main constituents of body fat in humans and other animals, as well as vegetable fat. They are also present in the blood to enable the bidirectional transference of adipose fat and blood glucose from the liver, and are a major component of human skin oils (Wikipedia). De novo biosynthesis of triglycerides is also known as the phosphatidic acid pathway, and it is mainly associated with the liver and adipose tissue. All membrane-localized enzymes are coloured dark green in the image. First, dihydroxyacetone phosphate (or glycerone phosphate) from glycolysis is used by the cytosolic enzyme glycerol-3-phosphate dehydrogenase [NAD(+)] to synthesize sn-glycerol 3-phosphate. Second, the mitochondrial outer membrane enzyme glycerol-3-phosphate acyltransferase esterifies an acyl-group to the sn-1 position of sn-glycerol 3-phosphate to form 1-acyl-sn-glycerol 3-phosphate (lysophosphatidic acid or LPA). The next three steps are localized to the endoplasmic reticulum membrane. The enzyme 1-acyl-sn-glycerol-3-phosphate acyltransferase converts LPA into phosphatidic acid (1,2-diacyl-sn-glycerol 3-phosphate) by esterifying an acyl-group to the sn-2 position of the glycerol backbone. Next, magnesium-dependent phosphatidate phosphatase catalyzes the conversion of phosphatidic acid into diacylglycerol. Last, the enzyme diacylglycerol O-acyltransferase synthesizes triacylglycerol from diacylglycerol and a fatty acyl-CoA.

Reactions
1. NADH + Dihydroxyacetone phosphate + Hydrogen Ion => NAD + Glycerol 3-phosphate; catalysed by Glycerol-3-phosphate dehydrogenase [NAD(+)], cytoplasmic (GPD1)
2. Tetradecanoyl-CoA + Glycerol 3-phosphate => Coenzyme A + LPA(14:0/0:0); catalysed by Dihydroxyacetone phosphate acyltransferase (GNPAT)
3. Transport: LPA(14:0/0:0) [Mitochondrial Outer Membrane] => LPA(14:0/0:0) [Endoplasmic Reticulum Membrane]
4. Arachidonyl-CoA + LPA(14:0/0:0) => Coenzyme A + PA(14:0/20:4(5Z,8Z,11Z,14Z)); catalysed by 1-acyl-sn-glycerol-3-phosphate acyltransferase alpha (AGPAT1)
5. PA(14:0/20:4(5Z,8Z,11Z,14Z)) + Water => DG(14:0/20:4(5Z,8Z,11Z,14Z)/0:0) + Phosphate; catalysed by Lipin 1 (LPIN1)
6. DG(14:0/20:4(5Z,8Z,11Z,14Z)/0:0) + Eicosatetraenoyl-CoA => Coenzyme A + TG(14:0/20:4(5Z,8Z,11Z,14Z)/20:4(8Z,11Z,14Z,17Z)); catalysed by Diacylglycerol O-acyltransferase 1 (DGAT1)

Linked pathways
Glycolysis via Dihydroxyacetone phosphate

Proteins
Glycerol-3-phosphate dehydrogenase [NAD(+)], cytoplasmic (GPD1, Q5EA88); Dihydroxyacetone phosphate acyltransferase (GNPAT, A4IF87); Lipin 1 (LPIN1, E1BPE8); Diacylglycerol O-acyltransferase 1 (DGAT1, Q8MK44); 1-acyl-sn-glycerol-3-phosphate acyltransferase alpha (AGPAT1, Q95JH2)

Metabolites
Arachidonyl-CoA; Coenzyme A; DG(14:0/20:4(5Z,8Z,11Z,14Z)/0:0); Dihydroxyacetone phosphate; Eicosatetraenoyl-CoA; Glycerol 3-phosphate; Hydrogen Ion; LPA(14:0/0:0); NAD; NADH; PA(14:0/20:4(5Z,8Z,11Z,14Z)); Phosphate; TG(14:0/20:4(5Z,8Z,11Z,14Z)/20:4(8Z,11Z,14Z,17Z)); Tetradecanoyl-CoA; Water